A KEGG organism pathway
Organism: Kribbella flavida (Prokaryotes > Bacteria > Actinomycetota > Kribbella) (part 2 of 2)
Derived from the reference map by orthology, which does not show that the pathway is active here.

[Reaction sequence 15 (genes listed for only part of it)]
Step 4: 5-Amino-6-(5'-phospho-D-ribitylamino)uracil => 5-Amino-6-(1-D-ribitylamino)uracil. Reaction R07280. No gene is listed for this step.
Step 5: New starting compound: D-Ribulose 5-phosphate => L-3,4-Dihydroxybutan-2-one 4-phosphate. Reaction R07281 (Kfla_0314, Kfla_5134), as in step 5 of reaction sequence 14.
Step 6: 5-Amino-6-(1-D-ribitylamino)uracil + L-3,4-Dihydroxybutan-2-one 4-phosphate => 6,7-Dimethyl-8-(D-ribityl)lumazine. Reaction R04457 (Kfla_5133), as in step 6 of reaction sequence 14.
Step 7: 6,7-Dimethyl-8-(D-ribityl)lumazine => Riboflavin. Reaction R00066 (Kfla_5136), as in step 7 of reaction sequence 14.
Step 8: Riboflavin => FMN. Reaction R00549 (Kfla_2951), as in step 8 of reaction sequence 14.
Step 9: FMN => FAD. Reaction R00161 (Kfla_2951), as in step 9 of reaction sequence 14.

[Reaction sequence 16 (genes listed for only part of it)]
Step 1: L-Tryptophan => L-Formylkynurenine. L-Tryptophan + Oxygen <=> L-Formylkynurenine (R00678, EC 1.13.11.11). Catalysed by tryptophan 2,3-dioxygenase: Kfla_1675.
Step 2: L-Formylkynurenine => L-Kynurenine. Reaction R01959. No gene is listed for this step.
Step 3: L-Kynurenine => 3-Hydroxy-L-kynurenine. L-Kynurenine + Oxygen + NADPH + H+ <=> 3-Hydroxy-L-kynurenine + NADP+ + H2O (R01960, EC 1.14.13.9). Catalysed by kynurenine 3-monooxygenase: Kfla_5494.
Step 4: 3-Hydroxy-L-kynurenine => 3-Hydroxyanthranilate. 3-Hydroxy-L-kynurenine + H2O <=> 3-Hydroxyanthranilate + L-Alanine (R02668, EC 3.7.1.3). Catalysed by kynureninase: Kfla_5495.
Step 5: 3-Hydroxyanthranilate => 2-Amino-3-carboxymuconate semialdehyde. 3-Hydroxyanthranilate + Oxygen <=> 2-Amino-3-carboxymuconate semialdehyde (R02665, EC 1.13.11.6). Catalysed by 3-hydroxyanthranilate 3,4-dioxygenase: Kfla_5491.
Step 6: 2-Amino-3-carboxymuconate semialdehyde => Quinolinate. Quinolinate + H2O <=> 2-Amino-3-carboxymuconate semialdehyde (R04293). Non-enzymatic.
Step 7: Quinolinate => Nicotinate D-ribonucleotide. Reaction R03348 (Kfla_6445), as in step 3 of reaction sequence 6.
Step 8: Nicotinate D-ribonucleotide => Deamino-NAD+. Reaction R03005 (Kfla_2333), as in step 4 of reaction sequence 6.
Step 9: Deamino-NAD+ => NAD+. Reaction R00189 (Kfla_0399), as in step 5 of reaction sequence 6. Alternatively: Reaction R00257 (Kfla_2614), as in step 5 of reaction sequence 6.

[Reaction sequence 17 (genes listed for only part of it)]
Step 1: Chorismate <=> Isochorismate (R01717, EC 5.4.4.2). Catalysed by menaquinone-specific isochorismate synthase: Kfla_6301.
Step 2: Isochorismate => 2-Succinyl-5-enolpyruvyl-6-hydroxy-3-cyclohexene-1-carboxylate. Isochorismate + 2-Oxoglutarate <=> 2-Succinyl-5-enolpyruvyl-6-hydroxy-3-cyclohexene-1-carboxylate + CO2 (R08165, EC 2.2.1.9). Catalysed by 2-succinyl-5-enolpyruvyl-6-hydroxy-3-cyclohexene-1-carboxylate synthase: Kfla_6310.
Step 3: 2-Succinyl-5-enolpyruvyl-6-hydroxy-3-cyclohexene-1-carboxylate => (1R,6R)-6-Hydroxy-2-succinylcyclohexa-2,4-diene-1-carboxylate. Reaction R08166. No gene is listed for this step.
Step 4: (1R,6R)-6-Hydroxy-2-succinylcyclohexa-2,4-diene-1-carboxylate => 2-Succinylbenzoate. 2-Succinylbenzoate + H2O <=> (1R,6R)-6-Hydroxy-2-succinylcyclohexa-2,4-diene-1-carboxylate (R04031, EC 4.2.1.113). Catalysed by o-succinylbenzoate synthase: Kfla_4919, Kfla_6311.
Step 5: 2-Succinylbenzoate => 2-Succinylbenzoyl-CoA. ATP + 2-Succinylbenzoate + CoA <=> AMP + Diphosphate + 2-Succinylbenzoyl-CoA (R04030, EC 6.2.1.26). Catalysed by o-succinylbenzoate---CoA ligase: Kfla_6312.
Step 6: 2-Succinylbenzoyl-CoA => 1,4-Dihydroxy-2-naphthoyl-CoA. 2-Succinylbenzoyl-CoA <=> 1,4-Dihydroxy-2-naphthoyl-CoA + H2O (R07263, EC 4.1.3.36). Catalysed by naphthoate synthase: Kfla_0324.
Step 7: 1,4-Dihydroxy-2-naphthoyl-CoA => 1,4-Dihydroxy-2-naphthoate. Reaction R07262. No gene is listed for this step.
Step 8: 1,4-Dihydroxy-2-naphthoate + all-trans-Polyprenyl diphosphate => Demethylmenaquinol. all-trans-Polyprenyl diphosphate + 1,4-Dihydroxy-2-naphthoate <=> Demethylmenaquinol + Diphosphate + CO2 (R10757, EC 2.5.1.74). Catalysed by 1,4-dihydroxy-2-naphthoate polyprenyltransferase: Kfla_6313.
Step 9: Demethylmenaquinol => Menaquinol. Demethylmenaquinol + S-Adenosyl-L-methionine <=> Menaquinol + S-Adenosyl-L-homocysteine (R09736, EC 2.1.1.163). Catalysed by demethylmenaquinone methyltransferase / 2-methoxy-6-polyprenyl-1,4-benzoquinol methylase: Kfla_6300.

[Reaction sequence 18]
Step 1: L-Glutamine => Carbamoyl phosphate. 2 ATP + L-Glutamine + HCO3- + H2O <=> 2 ADP + Orthophosphate + L-Glutamate + Carbamoyl phosphate (R00575, EC 6.3.5.5). Catalysed by carbamoyl-phosphate synthase large subunit: Kfla_4341; carbamoyl-phosphate synthase small subunit: Kfla_4342.
Step 2: Carbamoyl phosphate => N-Carbamoyl-L-aspartate. Carbamoyl phosphate + L-Aspartate <=> Orthophosphate + N-Carbamoyl-L-aspartate (R01397, EC 2.1.3.2). Catalysed by aspartate carbamoyltransferase catalytic subunit: Kfla_4345.
Step 3: N-Carbamoyl-L-aspartate => (S)-Dihydroorotate. (S)-Dihydroorotate + H2O <=> N-Carbamoyl-L-aspartate (R01993, EC 3.5.2.3). Catalysed by dihydroorotase: Kfla_4344.
Step 4: (S)-Dihydroorotate => Orotate. (S)-Dihydroorotate + Quinone <=> Orotate + Hydroquinone (R01868, EC 1.3.5.2). Catalysed by dihydroorotate dehydrogenase: Kfla_4340.
Step 5: Orotate + 5-Phospho-alpha-D-ribose 1-diphosphate => Orotidine 5'-phosphate. Orotidine 5'-phosphate + Diphosphate <=> Orotate + 5-Phospho-alpha-D-ribose 1-diphosphate (R01870, EC 2.4.2.10). Catalysed by orotate phosphoribosyltransferase: Kfla_4593, Kfla_6731.
Step 6: Orotidine 5'-phosphate => UMP. Orotidine 5'-phosphate <=> UMP + CO2 (R00965, EC 4.1.1.23). Catalysed by orotidine-5'-phosphate decarboxylase: Kfla_4339.

[Reaction sequence 19 (genes listed for only part of it)]
Step 1: Sulfur-carrier protein => Adenylyl-[sulfur-carrier protein]. Reaction R07459. No gene is listed for this step.
Step 2: Adenylyl-[sulfur-carrier protein] => Thiocarboxy-[sulfur-carrier protein]. Reaction R07461. No gene is listed for this step.
Step 3: New starting compound: Glycine => Iminoglycine. Glycine + Oxygen <=> Iminoglycine + Hydrogen peroxide (R07463, EC 1.4.3.19). Catalysed by glycine oxidase: Kfla_2849.
Step 4: 1-Deoxy-D-xylulose 5-phosphate + Iminoglycine + Thiocarboxy-[sulfur-carrier protein] => 2-[(2R,5Z)-2-Carboxy-4-methylthiazol-5(2H)-ylidene]ethyl phosphate. 1-Deoxy-D-xylulose 5-phosphate + Iminoglycine + Thiocarboxy-[sulfur-carrier protein] <=> 2-[(2R,5Z)-2-Carboxy-4-methylthiazol-5(2H)-ylidene]ethyl phosphate + Sulfur-carrier protein + 2 H2O (R10247, EC 2.8.1.10). Catalysed by thiazole synthase: Kfla_2847.
Step 5: 2-[(2R,5Z)-2-Carboxy-4-methylthiazol-5(2H)-ylidene]ethyl phosphate => 2-(2-Carboxy-4-methylthiazol-5-yl)ethyl phosphate. Reaction R09977. No gene is listed for this step.
Step 6: New starting compound: Aminoimidazole ribotide => 4-Amino-2-methyl-5-(phosphooxymethyl)pyrimidine. Aminoimidazole ribotide + S-Adenosyl-L-methionine <=> 4-Amino-2-methyl-5-(phosphooxymethyl)pyrimidine + 5'-Deoxyadenosine + L-Methionine + Formate + CO (R03472, EC 4.1.99.17). Catalysed by phosphomethylpyrimidine synthase: Kfla_0953.
Step 7: 4-Amino-2-methyl-5-(phosphooxymethyl)pyrimidine => 4-Amino-5-hydroxymethyl-2-methylpyrimidine diphosphate. ATP + 4-Amino-2-methyl-5-(phosphooxymethyl)pyrimidine <=> ADP + 4-Amino-5-hydroxymethyl-2-methylpyrimidine diphosphate (R04509, EC 2.7.4.7). Catalysed by hydroxymethylpyrimidine/phosphomethylpyrimidine kinase: Kfla_4825.
Step 8: 4-Amino-5-hydroxymethyl-2-methylpyrimidine diphosphate + 2-(2-Carboxy-4-methylthiazol-5-yl)ethyl phosphate => Thiamin monophosphate. 4-Amino-5-hydroxymethyl-2-methylpyrimidine diphosphate + 2-(2-Carboxy-4-methylthiazol-5-yl)ethyl phosphate <=> Thiamin monophosphate + Diphosphate + CO2 (R10712, EC 2.5.1.3). Catalysed by thiamine-phosphate pyrophosphorylase: Kfla_2850.
Step 9: Thiamin monophosphate => Thiamin diphosphate. ATP + Thiamin monophosphate <=> ADP + Thiamin diphosphate (R00617, EC 2.7.4.16). Catalysed by thiamine-monophosphate kinase: Kfla_4826.

[Reaction sequence 20 (genes listed for only part of it)]
Step 1: 5-Amino-6-(1-D-ribitylamino)uracil => 5-Amino-5-(4-hydroxybenzyl)-6-(D-ribitylimino)-5,6-dihydrouracil. Reaction R12161. No gene is listed for this step.
Step 2: 5-Amino-5-(4-hydroxybenzyl)-6-(D-ribitylimino)-5,6-dihydrouracil => 7,8-Didemethyl-8-hydroxy-5-deazariboflavin. Reaction R12162. No gene is listed for this step.
Step 3: New starting compound: (2S)-2-Phospholactate => (2S)-Lactyl-2-diphospho-5'-guanosine. (2S)-2-Phospholactate + GTP <=> (2S)-Lactyl-2-diphospho-5'-guanosine + Diphosphate (R09397, EC 2.7.7.68). Catalysed by 2-phospho-L-lactate/phosphoenolpyruvate guanylyltransferase: Kfla_4853.
Step 4: (2S)-Lactyl-2-diphospho-5'-guanosine + 7,8-Didemethyl-8-hydroxy-5-deazariboflavin => Coenzyme F420-0. 7,8-Didemethyl-8-hydroxy-5-deazariboflavin + (2S)-Lactyl-2-diphospho-5'-guanosine <=> Coenzyme F420-0 + GMP (R09398, EC 2.7.8.28). Catalysed by LPPG:FO 2-phospho-L-lactate transferase: Kfla_1587.
Step 5: Coenzyme F420-0 => Coenzyme F420-1. Coenzyme F420-0 + GTP + L-Glutamate <=> Coenzyme F420-1 + GDP + Orthophosphate (R09399, EC 6.3.2.31). Catalysed by coenzyme F420-0:L-glutamate ligase / coenzyme F420-1:gamma-L-glutamate ligase: Kfla_1586.
Step 6: Coenzyme F420-1 => Coenzyme F420. Coenzyme F420-1 + GTP + L-Glutamate <=> Coenzyme F420 + GDP + Orthophosphate (R09400, EC 6.3.2.34). Catalysed by coenzyme F420-0:L-glutamate ligase / coenzyme F420-1:gamma-L-glutamate ligase: Kfla_1586.

[Reaction sequence 21 (genes listed for only part of it)]
Step 1: GTP => (8S)-3',8-Cyclo-7,8-dihydroguanosine 5'-triphosphate. GTP + S-Adenosyl-L-methionine + Reduced acceptor <=> (8S)-3',8-Cyclo-7,8-dihydroguanosine 5'-triphosphate + 5'-Deoxyadenosine + L-Methionine + Acceptor (R09394, EC 4.1.99.22). Catalysed by GTP 3',8-cyclase: Kfla_3718.
Step 2: (8S)-3',8-Cyclo-7,8-dihydroguanosine 5'-triphosphate => Precursor Z. (8S)-3',8-Cyclo-7,8-dihydroguanosine 5'-triphosphate + H2O <=> Precursor Z + Diphosphate (R11372, EC 4.6.1.17). Catalysed by cyclic pyranopterin monophosphate synthase: Kfla_5765.
Step 3: Precursor Z => Molybdopterin. Precursor Z + 2 Thiocarboxy-[sulfur-carrier protein] <=> Molybdopterin + 2 Sulfur-carrier protein (R09395, EC 2.8.1.12). Catalysed by molybdopterin synthase catalytic subunit: Kfla_5313.
Step 4: Molybdopterin => Adenylated molybdopterin. Reaction R09726. No gene is listed for this step.
Step 5: Adenylated molybdopterin => Molybdoenzyme molybdenum cofactor. Adenylated molybdopterin + Molybdate <=> Molybdoenzyme molybdenum cofactor + AMP + H2O (R09735, EC 2.10.1.1). Catalysed by molybdopterin molybdotransferase: Kfla_2119, Kfla_2120, Kfla_5766.

[Reaction sequence 22 (genes listed for only part of it)]
Step 1: Tetrahydrofolate => 5,10-Methylenetetrahydrofolate. 5,10-Methylenetetrahydrofolate + Glycine + H2O <=> Tetrahydrofolate + L-Serine (R00945, EC 2.1.2.1). Catalysed by glycine hydroxymethyltransferase: Kfla_3330.
Step 2: 5,10-Methylenetetrahydrofolate <=> 5,10-Methenyltetrahydrofolate. 5,10-Methylenetetrahydrofolate + NADP+ <=> 5,10-Methenyltetrahydrofolate + NADPH (R01220, EC 1.5.1.5). Catalysed by methylenetetrahydrofolate dehydrogenase (NADP+) / methenyltetrahydrofolate cyclohydrolase: Kfla_1285, Kfla_3232.
Step 3: 5,10-Methenyltetrahydrofolate <=> 10-Formyltetrahydrofolate. 5,10-Methenyltetrahydrofolate + H2O <=> 10-Formyltetrahydrofolate + H+ (R01655, EC 3.5.4.9). Catalysed by methylenetetrahydrofolate dehydrogenase (NADP+) / methenyltetrahydrofolate cyclohydrolase: Kfla_1285, Kfla_3232.
Step 4: 10-Formyltetrahydrofolate => Tetrahydrofolate. Reaction R00943. No gene is listed for this step.

[Further reactions]
  Cobalt-sirohydrochlorin => Cobalt-factor III. Cobalt-sirohydrochlorin + S-Adenosyl-L-methionine <=> Cobalt-factor III + S-Adenosyl-L-homocysteine (R05808, EC 2.1.1.151). Catalysed by precorrin-2 C20-methyltransferase / precorrin-3B C17-methyltransferase: Kfla_5084.
  Cobalt-precorrin 4 => Cobalt-precorrin 5A. Cobalt-precorrin 4 + S-Adenosyl-L-methionine <=> Cobalt-precorrin 5A + S-Adenosyl-L-homocysteine (R05810, EC 2.1.1.271). Catalysed by precorrin-4/cobalt-precorrin-4 C11-methyltransferase: Kfla_5149.
  Cobalt-precorrin 6 => Cobalt-dihydro-precorrin 6. Cobalt-precorrin 6 + NADH + H+ <=> Cobalt-dihydro-precorrin 6 + NAD+ (R05812, EC 1.3.1.106). Catalysed by precorrin-6A/cobalt-precorrin-6A reductase: Kfla_5148.
  Cobalt-dihydro-precorrin 6 => Cobalt-precorrin 7. Cobalt-dihydro-precorrin 6 + S-Adenosyl-L-methionine <=> Cobalt-precorrin 7 + S-Adenosyl-L-homocysteine + CO2 (R07774, EC 2.1.1.196). Catalysed by precorrin-6B C5,15-methyltransferase / cobalt-precorrin-6B C5,C15-methyltransferase: Kfla_5150.
  Cobalt-precorrin 7 => Cobalt-precorrin 8. Cobalt-precorrin 7 + S-Adenosyl-L-methionine <=> Cobalt-precorrin 8 + S-Adenosyl-L-homocysteine (R07775, EC 2.1.1.289). Catalysed by precorrin-6B C5,15-methyltransferase / cobalt-precorrin-6B C5,C15-methyltransferase: Kfla_5150.
  Cobalt-precorrin 8 <=> Cobyrinate (R05814, EC 5.4.99.60). Catalysed by precorrin-8X/cobalt-precorrin-8 methylmutase: Kfla_5083.
  Cobyrinate => Cob(II)yrinate a,c diamide. Cobyrinate + 2 L-Glutamine + 2 ATP + 2 H2O <=> Cob(II)yrinate a,c diamide + 2 L-Glutamate + 2 ADP + 2 Orthophosphate (R05815, EC 6.3.5.11). Catalysed by cobyrinic acid a,c-diamide synthase: Kfla_3127.
  Malonyl-[acp] methyl ester => 3-Ketoglutaryl-[acp] methyl ester. Malonyl-[acp] methyl ester + Malonyl-[acyl-carrier protein] <=> 3-Ketoglutaryl-[acp] methyl ester + CO2 + Acyl-carrier protein (R10115, EC 2.3.1.179). Catalysed by 3-oxoacyl-[acyl-carrier-protein] synthase II: Kfla_2565, Kfla_6067, Kfla_6070.
  3-Ketoglutaryl-[acp] methyl ester => 3-Hydroxyglutaryl-[acp] methyl ester. 3-Ketoglutaryl-[acp] methyl ester + NADPH + H+ <=> 3-Hydroxyglutaryl-[acp] methyl ester + NADP+ (R10116, EC 1.1.1.100). Catalysed by 3-oxoacyl-[acyl-carrier protein] reductase: Kfla_0295, Kfla_0520, Kfla_0683, Kfla_1804, Kfla_2232, Kfla_2352, Kfla_2823, Kfla_3334, Kfla_3395, Kfla_3714, Kfla_3720, Kfla_4091, Kfla_5856, Kfla_6344, Kfla_6816.
  Glutaryl-[acp] methyl ester => 3-Ketopimeloyl-[acp] methyl ester. Glutaryl-[acp] methyl ester + Malonyl-[acyl-carrier protein] <=> 3-Ketopimeloyl-[acp] methyl ester + CO2 + Acyl-carrier protein (R10119, EC 2.3.1.179). Catalysed by 3-oxoacyl-[acyl-carrier-protein] synthase II: Kfla_2565, Kfla_6067, Kfla_6070.
  3-Ketopimeloyl-[acp] methyl ester => 3-Hydroxypimeloyl-[acp] methyl ester. 3-Ketopimeloyl-[acp] methyl ester + NADPH + H+ <=> 3-Hydroxypimeloyl-[acp] methyl ester + NADP+ (R10120, EC 1.1.1.100). Catalysed by 3-oxoacyl-[acyl-carrier protein] reductase: Kfla_0295, Kfla_0520, Kfla_0683, Kfla_1804, Kfla_2232, Kfla_2352, Kfla_2823, Kfla_3334, Kfla_3395, Kfla_3714, Kfla_3720, Kfla_4091, Kfla_5856, Kfla_6344, Kfla_6816.
  2-Methoxy-6-all-trans-polyprenyl-1,4-benzoquinol => 5-Methoxy-2-methyl-3-(all-trans-polyprenyl)benzene-1,4-diol. S-Adenosyl-L-methionine + 2-Methoxy-6-all-trans-polyprenyl-1,4-benzoquinol <=> S-Adenosyl-L-homocysteine + 5-Methoxy-2-methyl-3-(all-trans-polyprenyl)benzene-1,4-diol (R09737, EC 2.1.1.201). Catalysed by demethylmenaquinone methyltransferase / 2-methoxy-6-polyprenyl-1,4-benzoquinol methylase: Kfla_6300.
  D-Fructose 6-phosphate => D-Mannose 6-phosphate. D-Mannose 6-phosphate <=> D-Fructose 6-phosphate (R00772, EC 5.3.1.8). Catalysed by mannose-6-phosphate isomerase: Kfla_1601.
  D-Glucose 1-phosphate => UDP-glucose. UTP + D-Glucose 1-phosphate <=> Diphosphate + UDP-glucose (R00289, EC 2.7.7.9). Catalysed by UTP--glucose-1-phosphate uridylyltransferase: Kfla_5768.
  UDP-glucose => UDP-glucuronate. UDP-glucose + H2O + 2 NAD+ <=> UDP-glucuronate + 2 NADH + 2 H+ (R00286, EC 1.1.1.22). Catalysed by UDPglucose 6-dehydrogenase: Kfla_1451.
  L-Gulonate => L-Gulono-1,4-lactone. L-Gulono-1,4-lactone + H2O <=> L-Gulonate (R02933, EC 3.1.1.17). Catalysed by gluconolactonase: Kfla_1402.
  2-Oxo-3-hydroxy-4-phosphobutanoate <=> O-Phospho-4-hydroxy-L-threonine. O-Phospho-4-hydroxy-L-threonine + 2-Oxoglutarate <=> 2-Oxo-3-hydroxy-4-phosphobutanoate + L-Glutamate (R05085, EC 2.6.1.52). Catalysed by phosphoserine aminotransferase: Kfla_5896.
  Pyridoxine phosphate => Pyridoxal phosphate. Pyridoxine phosphate + Oxygen <=> Hydrogen peroxide + Pyridoxal phosphate (R00278, EC 1.4.3.5). Catalysed by pyridoxamine 5'-phosphate oxidase: Kfla_5889.
  6-Amino-6-deoxyfutalosine => Futalosine. 6-Amino-6-deoxyfutalosine + H2O <=> Futalosine + Ammonia (R10695, EC 3.5.4.40). Catalysed by aminodeoxyfutalosine deaminase: Kfla_5057.
  (2R)-O-Phospho-3-sulfolactate => (2R)-3-Sulfolactate. (2R)-O-Phospho-3-sulfolactate + H2O <=> (2R)-3-Sulfolactate + Orthophosphate (R05789, EC 3.1.3.71). Catalysed by 2-phosphosulfolactate phosphatase: Kfla_6713.
  3-Aminopropanal => beta-Alanine. 3-Aminopropanal + NAD+ + H2O <=> beta-Alanine + NADH + H+ (R00904, EC 1.2.1.3). Catalysed by aldehyde dehydrogenase (NAD+): Kfla_1385.
  8-Amino-7-(carboxyamino)nonanoate => Dethiobiotin. 8-Amino-7-(carboxyamino)nonanoate + ATP <=> Dethiobiotin + ADP + Orthophosphate (R12934, EC 6.3.3.3). Catalysed by dethiobiotin synthetase: Kfla_6011.
  Dihydrolipoylprotein => Enzyme N6-(dihydrolipoyl)lysine. Dihydrolipoylprotein + Lipoyl-carrier protein E2 <=> Glycine cleavage system H + Enzyme N6-(dihydrolipoyl)lysine (R12432, EC 2.3.1.204). Catalysed by lipoyl-[GcvH]:protein N-lipoyltransferase: Kfla_4070.
  L-Glutamate => gamma-L-Glutamyl-L-cysteine. ATP + L-Glutamate + L-Cysteine <=> ADP + Orthophosphate + gamma-L-Glutamyl-L-cysteine (R00894, EC 6.3.2.2). Catalysed by glutamate---cysteine ligase: Kfla_5163.
  D-Ribose 5-phosphate + D-Glyceraldehyde 3-phosphate + L-Glutamine => Pyridoxal phosphate. D-Ribose 5-phosphate + D-Glyceraldehyde 3-phosphate + L-Glutamine <=> Pyridoxal phosphate + L-Glutamate + 3 H2O + Orthophosphate (R10089, EC 4.3.3.6). Catalysed by pyridoxal 5'-phosphate synthase pdxS subunit: Kfla_4427; pyridoxal 5'-phosphate synthase pdxT subunit: Kfla_4409.
  Chorismate => 4-Amino-4-deoxychorismate. Chorismate + L-Glutamine <=> 4-Amino-4-deoxychorismate + L-Glutamate (R01716, EC 2.6.1.85). Catalysed by para-aminobenzoate synthetase component II: Kfla_0059; para-aminobenzoate synthetase: Kfla_4134, Kfla_5869.
  Phylloquinone => Phylloquinol. Phylloquinone + NADH + H+ <=> Phylloquinol + NAD+ (R03816, EC 1.6.5.2). Catalysed by NAD(P)H dehydrogenase (quinone): Kfla_4086; NAD(P)H dehydrogenase (quinone): Kfla_5582; NAD(P)H dehydrogenase (quinone): Kfla_2441, Kfla_3559, Kfla_6744.
  Heme => Heme O. Heme + H2O + trans,trans-Farnesyl diphosphate <=> Heme O + Diphosphate (R07411, EC 2.5.1.141). Catalysed by heme o synthase: Kfla_3273.
  Heme O => Heme A. Heme O + H2O + 2 Acceptor <=> Heme A + 2 Reduced acceptor (R07412, EC 1.17.99.9). Catalysed by heme a synthase: Kfla_3274.
  GTP => 7,8-Dihydroneopterin 3'-triphosphate. GTP + H2O <=> 7,8-Dihydroneopterin 3'-triphosphate + Formate (R00424, EC 3.5.4.16). Catalysed by GTP cyclohydrolase IA: Kfla_2647, Kfla_6467; GTP cyclohydrolase IB: Kfla_0825.
  4-Methyl-5-(2-phosphooxyethyl)thiazole + 4-Amino-5-hydroxymethyl-2-methylpyrimidine diphosphate => Thiamin monophosphate. 4-Amino-5-hydroxymethyl-2-methylpyrimidine diphosphate + 4-Methyl-5-(2-phosphooxyethyl)thiazole <=> Diphosphate + Thiamin monophosphate (R03223, EC 2.5.1.3). Catalysed by thiamine-phosphate pyrophosphorylase: Kfla_2850.
  Menaquinone => Menaquinol. Menaquinone + H+ + NADH <=> Menaquinol + NAD+ (R02964, EC 1.6.5.2). Catalysed by NAD(P)H dehydrogenase (quinone): Kfla_4086; NAD(P)H dehydrogenase (quinone): Kfla_5582; NAD(P)H dehydrogenase (quinone): Kfla_2441, Kfla_3559, Kfla_6744.
  NAD+ => NADP+. ATP + NAD+ <=> ADP + NADP+ (R00104, EC 2.7.1.23). Catalysed by NAD+ kinase: Kfla_1581, Kfla_5420.
  Dihydrofolate <=> Folate. Dihydrofolate + NAD+ <=> Folate + NADH + H+ (R02235, EC 1.5.1.3). Catalysed by dihydrofolate reductase: Kfla_5968.
  Folate => Tetrahydrofolate. Tetrahydrofolate + 2 NAD+ <=> Folate + 2 NADH + 2 H+ (R00937, EC 1.5.1.3). Catalysed by dihydrofolate reductase: Kfla_5968.
  Tetrahydrofolate <=> THF-L-glutamate. ATP + Tetrahydrofolate + L-Glutamate <=> ADP + Orthophosphate + THF-L-glutamate (R00942, EC 6.3.2.17). Catalysed by dihydrofolate synthase / folylpolyglutamate synthase: Kfla_2291.
  Folate => Tetrahydrofolate. Tetrahydrofolate + 2 NADP+ <=> Folate + 2 NADPH + 2 H+ (R00940, EC 1.5.1.3). Catalysed by dihydrofolate reductase: Kfla_5968.
  Dihydrofolate <=> Folate. Dihydrofolate + NADP+ <=> Folate + NADPH + H+ (R02236, EC 1.5.1.3). Catalysed by dihydrofolate reductase: Kfla_5968.
  Thiamine => 5-(2-Hydroxyethyl)-4-methylthiazole + 4-Amino-5-hydroxymethyl-2-methylpyrimidine. Thiamine + H2O <=> 4-Amino-5-hydroxymethyl-2-methylpyrimidine + 5-(2-Hydroxyethyl)-4-methylthiazole + H+ (R02133, EC 3.5.99.2). Catalysed by thiaminase (transcriptional activator TenA): Kfla_2096.
  4-Amino-5-hydroxymethyl-2-methylpyrimidine => 4-Amino-2-methyl-5-(phosphooxymethyl)pyrimidine. ATP + 4-Amino-5-hydroxymethyl-2-methylpyrimidine <=> ADP + 4-Amino-2-methyl-5-(phosphooxymethyl)pyrimidine (R03471, EC 2.7.1.49). Catalysed by hydroxymethylpyrimidine/phosphomethylpyrimidine kinase: Kfla_4825.
  Enzyme N6-(dihydrolipoyl)lysine <=> Enzyme N6-(lipoyl)lysine. Enzyme N6-(dihydrolipoyl)lysine + NAD+ <=> Enzyme N6-(lipoyl)lysine + NADH + H+ (R07618, EC 1.8.1.4). Catalysed by dihydrolipoyl dehydrogenase: Kfla_2690, Kfla_3571.
  Pyridoxal <=> Pyridoxal phosphate. ATP + Pyridoxal <=> ADP + Pyridoxal phosphate (R00174, EC 2.7.1.35). Catalysed by pyridoxine kinase: Kfla_4736.
  L-Methionine => S-Adenosyl-L-methionine. Orthophosphate + Diphosphate + S-Adenosyl-L-methionine <=> ATP + L-Methionine + H2O (R00177, EC 2.5.1.6). Catalysed by S-adenosylmethionine synthetase: Kfla_4327.
  Nicotinamide => Nicotinate. Nicotinamide + H2O <=> Nicotinate + Ammonia (R01268, EC 3.5.1.19). Catalysed by nicotinamidase/pyrazinamidase: Kfla_1803.
  Nicotinate => Nicotinate D-ribonucleotide. Nicotinate D-ribonucleotide + Diphosphate + ADP + Orthophosphate <=> Nicotinate + 5-Phospho-alpha-D-ribose 1-diphosphate + ATP + H2O + H+ (R01724, EC 6.3.4.21). Catalysed by nicotinate phosphoribosyltransferase: Kfla_1835.
  Cob(I)alamin => Cobamide coenzyme. ATP + Cob(I)alamin <=> Triphosphate + Cobamide coenzyme (R01492, EC 2.5.1.17). Catalysed by cob(I)alamin adenosyltransferase: Kfla_5040; cob(I)alamin adenosyltransferase: Kfla_3126.
  Pyridoxine <=> Pyridoxine phosphate. ATP + Pyridoxine <=> ADP + Pyridoxine phosphate (R01909, EC 2.7.1.35). Catalysed by pyridoxine kinase: Kfla_4736.
  3-(4-Hydroxyphenyl)pyruvate => Homogentisate. 3-(4-Hydroxyphenyl)pyruvate + Oxygen <=> Homogentisate + CO2 (R02521, EC 1.13.11.27). Catalysed by 4-hydroxyphenylpyruvate dioxygenase: Kfla_1791.
  L-Cysteine => [Enzyme]-S-sulfanylcysteine. [Enzyme]-cysteine + L-Cysteine <=> [Enzyme]-S-sulfanylcysteine + L-Alanine (R07460, EC 2.8.1.7). Catalysed by cysteine desulfurase: Kfla_2779, Kfla_4909.
  Octanoic acid => [Lipoyl-carrier protein E2]-N6-octanoyl-L-lysine. ATP + Octanoic acid + Lipoyl-carrier protein E2 <=> [Lipoyl-carrier protein E2]-N6-octanoyl-L-lysine + AMP + Diphosphate (R12429, EC 6.3.1.20). Catalysed by lipoate---protein ligase: Kfla_5073.
  7,8-Dihydrobiopterin => Tetrahydrobiopterin. Tetrahydrobiopterin + NADP+ <=> 7,8-Dihydrobiopterin + NADPH + H+ (R11765, EC 1.5.1.3). Catalysed by dihydrofolate reductase: Kfla_5968.
  THF-polyglutamate <=> THF-polyglutamate. ATP + THF-polyglutamate(n) + L-Glutamate <=> ADP + Orthophosphate + THF-polyglutamate(n+1) (R04241, EC 6.3.2.17). Catalysed by dihydrofolate synthase / folylpolyglutamate synthase: Kfla_2291.

The pathway described above: Biosynthesis of cofactors - Kribbella flavida
KEGG pathway kfl01240

[Modules complete in this genome]
  Tetrahydrofolate biosynthesis, GTP => THF (M00126)
  Adenine ribonucleotide biosynthesis, IMP => ADP,ATP (M00049)
  Pyrimidine ribonucleotide biosynthesis, UMP => UDP/UTP,CDP/CTP (M00052)
  NAD biosynthesis, aspartate => quinolinate => NAD (M00115)
  Pantothenate biosynthesis, valine/L-aspartate => pantothenate (M00119)
  Coenzyme A biosynthesis, pantothenate => CoA (M00120)
  Heme biosynthesis, plants and bacteria, glutamate => heme (M00121)
  Cobalamin biosynthesis, cobyrinate a,c-diamide => cobalamin (M00122)
  Biotin biosynthesis, pimeloyl-ACP/CoA => biotin (M00123)
  Siroheme biosynthesis, glutamyl-tRNA => siroheme (M00846)
  Lipoic acid biosynthesis, plants and bacteria, octanoyl-ACP => dihydrolipoyl-E2/H (M00881)
  Heme biosynthesis, bacteria, glutamyl-tRNA => coproporphyrin III => heme (M00926)
  Pyridoxal phosphate biosynthesis, R5P + glyceraldehyde-3P + glutamine => pyridoxal-P (M00916)
